A KEGG organism pathway
Organism: Paenibacillus sp. FSL P4-0081 (Prokaryotes > Bacteria > Bacilli > Paenibacillus)
Derived from the reference map by orthology, which does not show that the pathway is active here.

Reaction sequence 1:
1) L-Glutamate => N-Acetyl-L-glutamate. Acetyl-CoA + L-Glutamate <=> CoA + N-Acetyl-L-glutamate (R00259, EC 2.3.1.1). Catalysed by amino-acid N-acetyltransferase: P40081_29370; glutamate N-acetyltransferase / amino-acid N-acetyltransferase: P40081_34825; N-acetylglutamate synthase: P40081_02605.
2) N-Acetyl-L-glutamate => N-Acetyl-L-glutamate 5-phosphate. ATP + N-Acetyl-L-glutamate <=> ADP + N-Acetyl-L-glutamate 5-phosphate (R02649, EC 2.7.2.8). Catalysed by acetylglutamate kinase: P40081_34820.
3) N-Acetyl-L-glutamate 5-phosphate => N-Acetyl-L-glutamate 5-semialdehyde. N-Acetyl-L-glutamate 5-semialdehyde + Orthophosphate + NADP+ <=> N-Acetyl-L-glutamate 5-phosphate + NADPH + H+ (R03443, EC 1.2.1.38). Catalysed by N-acetyl-gamma-glutamyl-phosphate reductase: argC (P40081_34830).
4) N-Acetyl-L-glutamate 5-semialdehyde => N-Acetylornithine. N-Acetylornithine + 2-Oxoglutarate <=> N-Acetyl-L-glutamate 5-semialdehyde + L-Glutamate (R02283, EC 2.6.1.11). Catalysed by acetylornithine/N-succinyldiaminopimelate aminotransferase: P40081_34815.
5) N-Acetylornithine => L-Ornithine. N-Acetylornithine + H2O <=> Acetate + L-Ornithine (R00669, EC 3.5.1.16). Catalysed by acetylornithine deacetylase: P40081_19225. Alternatively: N-Acetylornithine + L-Glutamate <=> L-Ornithine + N-Acetyl-L-glutamate (R02282, EC 2.3.1.35). Catalysed by glutamate N-acetyltransferase / amino-acid N-acetyltransferase: P40081_34825.

Reaction sequence 2:
1) Carbamoyl phosphate + L-Ornithine => L-Citrulline. Carbamoyl phosphate + L-Ornithine <=> Orthophosphate + L-Citrulline (R01398, EC 2.1.3.3). Catalysed by ornithine carbamoyltransferase: P40081_34810, P40081_16685.
2) L-Citrulline + L-Aspartate => N-(L-Arginino)succinate. ATP + L-Citrulline + L-Aspartate <=> AMP + Diphosphate + N-(L-Arginino)succinate (R01954, EC 6.3.4.5). Catalysed by argininosuccinate synthase: P40081_34805.
3) N-(L-Arginino)succinate => L-Arginine + Fumarate. N-(L-Arginino)succinate <=> Fumarate + L-Arginine (R01086, EC 4.3.2.1). Catalysed by argininosuccinate lyase: P40081_34800.

Reaction sequence 3 (genes listed for only part of it):
1) Ammonia => L-Glutamine. ATP + L-Glutamate + Ammonia <=> ADP + Orthophosphate + L-Glutamine (R00253, EC 6.3.1.2). Catalysed by glutamine synthetase: P40081_10420, P40081_20750.
2) L-Glutamine => Carbamoyl phosphate. 2 ATP + L-Glutamine + HCO3- + H2O <=> 2 ADP + Orthophosphate + L-Glutamate + Carbamoyl phosphate (R00575, EC 6.3.5.5). Catalysed by carbamoyl-phosphate synthase large subunit: P40081_28720.
3) Carbamoyl phosphate => L-Citrulline. Reaction R01398 (P40081_34810, P40081_16685), as in step 1 of reaction sequence 2.
4) L-Citrulline => N-(L-Arginino)succinate. Reaction R01954 (P40081_34805), as in step 2 of reaction sequence 2.
5) N-(L-Arginino)succinate => L-Arginine. Reaction R01086 (P40081_34800), as in step 3 of reaction sequence 2.
6) L-Arginine => CO2 + Ammonia. Reaction R13308. No gene is listed for this step.

Further reactions:
  N-Acetyl-L-citrulline => L-Citrulline. N-Acetyl-L-citrulline + H2O <=> Acetate + L-Citrulline (R09107, EC 3.5.1.16). Catalysed by acetylornithine deacetylase: P40081_19225.
  L-Glutamate <=> Ammonia. L-Glutamate + NADP+ + H2O <=> 2-Oxoglutarate + Ammonia + NADPH + H+ (R00248, EC 1.4.1.4). Catalysed by glutamate dehydrogenase (NADP+): P40081_16845.
  L-Glutamine => Ammonia. L-Glutamine + H2O <=> L-Glutamate + Ammonia (R00256, EC 3.5.1.2, 6.3.5.5). Catalysed by carbamoyl-phosphate synthase large subunit: P40081_28720; phosphoribosylformylglycinamidine synthase subunit PurQ / glutaminase: P40081_03770.
  Urea-1-carboxylate => CO2. Urea-1-carboxylate + H2O <=> 2 CO2 + 2 Ammonia (R00005, EC 3.5.1.54). Catalysed by allophanate hydrolase: P40081_35865.

Name of this pathway: Arginine biosynthesis - Paenibacillus sp. FSL P4-0081
KEGG pathway paen00220
Class: Metabolism > Amino acid metabolism

Modules complete in this genome:
  Ornithine biosynthesis, glutamate => ornithine (M00028)
  Arginine biosynthesis, ornithine => arginine (M00844)
